Fatty Acid Degradation in an organism or community that the file does not name
Subsystem of Rhodobacter_CACIA_14H1_SEED_model (rtsantos3/RiceMM), a genome-scale metabolic model of an organism or community that the file does not name. It holds 4 reactions and 12 genes.
The model file names no subsystems; reactions are grouped by the subsystem or pathway that their identifiers have in BiGG, VMH, KEGG or MetaCyc, so a group may be only a fragment of its pathway.

1. (S)-3-Hydroxybutanoyl-CoA 3-epimerase, EC 5.1.2.3
   (S)-3-Hydroxybutyryl-CoA ⇌ (R)-3-Hydroxybutanoyl-CoA  (cytosol_0)
   Genes: kb|g.220339.CDS.368 or kb|g.220339.CDS.2493 or kb|g.220339.CDS.2492

2. (S)-3-Hydroxybutanoyl-CoA:NAD+ oxidoreductase, EC 1.1.1.211, 1.1.1.35
   (S)-3-Hydroxybutyryl-CoA + NAD ⇌ H+ + NADH + Acetoacetyl-CoA  (cytosol_0)
   Genes: (kb|g.220339.CDS.571 or kb|g.220339.CDS.368 or kb|g.220339.CDS.2493 or kb|g.220339.CDS.3828 or kb|g.220339.CDS.2492) and kb|g.220339.CDS.368

3. Acetyl-CoA:acetyl-CoA C-acetyltransferase, EC 2.3.1.9
   2 Acetyl-CoA ⇌ CoA + Acetoacetyl-CoA  (cytosol_0)
   Genes: (kb|g.220339.CDS.2318 or kb|g.220339.CDS.871 or kb|g.220339.CDS.2013) or (kb|g.220339.CDS.2318 or kb|g.220339.CDS.871 or kb|g.220339.CDS.2013)

4. (S)-3-Hydroxybutanoyl-CoA hydro-lyase, EC 4.2.1.-, 4.2.1.17, 4.2.1.55
   (S)-3-Hydroxybutyryl-CoA ⇌ Crotonyl-CoA + H2O  (cytosol_0)
   Genes: kb|g.220339.CDS.2525 or kb|g.220339.CDS.2600 or kb|g.220339.CDS.2493 or kb|g.220339.CDS.3541 or kb|g.220339.CDS.2922 or kb|g.220339.CDS.2492

Genes: kb|g.220339.CDS.368, kb|g.220339.CDS.2493, kb|g.220339.CDS.2492, kb|g.220339.CDS.571, kb|g.220339.CDS.3828, kb|g.220339.CDS.2525, kb|g.220339.CDS.2600, kb|g.220339.CDS.3541, kb|g.220339.CDS.2922, kb|g.220339.CDS.2318, kb|g.220339.CDS.871, kb|g.220339.CDS.2013